One subsystem of EMBL GEMs Gluconobacter oxydans 621H, a genome-scale metabolic model of Gluconobacter oxydans 621H: 4 reactions and 5 genes.
The model file names no subsystems; reactions are grouped by the subsystem or pathway that their identifiers have in BiGG, VMH, KEGG or MetaCyc, so a group may be only a fragment of its pathway.

- Dihydroxyacetone phosphate → Methylglyoxal + Phosphate in the cytosol. Methylglyoxal synthase (EC 4.2.3.3), spontaneous (no gene).
- H+ + Methylglyoxal + NADPH → Acetol + NADP+ in the cytosol. Aldose reductase (methylglyoxal) (EC 1.1.1.-), encoded by WP_011251876.1 or WP_011252220.1 or WP_011252998.1.
- Reduced glutathione + Methylglyoxal → (R)-S-Lactoylglutathione in the cytosol. Lactoylglutathione lyase (EC 4.4.1.5), encoded by WP_011253344.1.
- H2O + (R)-S-Lactoylglutathione → Reduced glutathione + H+ + D-Lactate in the cytosol. Hydroxyacylglutathione hydrolase (EC 3.1.2.6), encoded by WP_011252150.1.

Subsystem: Methylglyoxal Metabolism